One subsystem of AGORA2 Enterococcus faecalis T4, a genome-scale metabolic model of Enterococcus faecalis T4, version 2.01: 12 reactions and 12 genes.

1. 5aizc decarboxylase, EC 4.1.1.21
   5-amino-1-(5-phospho-D-ribosyl)imidazole-4-carboxylate + proton -> 5-amino-1-(5-phospho-D-ribosyl)imidazole + Carbon dioxide  (cytosol)
   Genes: (WUA_RS11750 and (WUA_RS13790 or WUA_RS11745)) or (WUA_RS13790 or WUA_RS11745) or WUA_RS11750

2. Adenosine Deaminase, EC 3.5.4.4
   Adenosine + Water + proton -> Inosine + Ammonium  (cytosol)
   Genes: WUA_RS04340

3. Purine-Nucleoside Phosphorylase (Inosine), EC 2.4.2.1, 2.4.2.15
   Inosine + hydrogenphosphate <-> Hypoxanthine + alpha-D-Ribose 1-phosphate  (cytosol)
   Genes: WUA_RS04405 or WUA_RS04400

4. Purine-Nucleoside Phosphorylase (Deoxyinosine), EC 2.4.2.1, 2.4.2.4
   Deoxyinosine + hydrogenphosphate <-> 2-Deoxy-D-ribose 1-phosphate + Hypoxanthine  (cytosol)
   Genes: WUA_RS04405 or WUA_RS04400

5. Purine-Nucleoside Phosphorylase (Deoxyadenosine), EC 2.4.2.1
   2-deoxyadenosine + hydrogenphosphate <-> 2-Deoxy-D-ribose 1-phosphate + Adenine  (cytosol)
   Genes: WUA_RS04405 or WUA_RS04400

6. Purine-Nucleoside Phosphorylase (Deoxyguanosine), EC 2.4.2.1, 2.4.2.4
   Deoxyguanosine + hydrogenphosphate <-> 2-Deoxy-D-ribose 1-phosphate + Guanine  (cytosol)
   Genes: WUA_RS04400 or WUA_RS04405

7. Purine-Nucleoside Phosphorylase (Guanosine), EC 2.4.2.1, 2.4.2.15
   Guanosine + hydrogenphosphate <-> Guanine + alpha-D-Ribose 1-phosphate  (cytosol)
   Genes: WUA_RS04405 or WUA_RS04400

8. adenosine hydrolase, EC 3.2.2.8
   Adenosine + Water -> Adenine + D-ribose  (cytosol)
   Genes: WUA_RS12265

9. allantoinase, EC 3.5.2.5
   Allantoin + Water -> allantoate + proton  (cytosol)
   Genes: WUA_RS16400

10. 5-Nucleotidase (IMP), EC 3.1.3.5, 3.1.3.99
   Water + IMP -> Inosine + hydrogenphosphate  (cytosol)
   Genes: WUA_RS04030

11. xanthine phosphoribosyltransferase, EC 2.4.2.22, 2.4.2.8
   5-Phospho-alpha-D-ribose 1-diphosphate + Xanthine -> Diphosphate + Xanthosine 5-phosphate  (cytosol)
   Genes: WUA_RS04770 or WUA_RS13805

12. Xanthine:NAD+ Oxidoreductase, EC 1.17.1.4
   Water + Nicotinamide adenine dinucleotide + Xanthine -> proton + Nicotinamide adenine dinucleotide - reduced + Urate  (cytosol)
   Genes: unknown gene and WUA_RS14710 and WUA_RS14710

Genes: WUA_RS11750, WUA_RS13790, WUA_RS11745, WUA_RS04340, WUA_RS12265, WUA_RS16400, WUA_RS04030, WUA_RS04405, WUA_RS04400, WUA_RS04770, WUA_RS13805, WUA_RS14710

Subsystem: Purine catabolism